AGORA2 Blautia torques ERR2221100: Heme synthesis
Organism: Blautia torques ERR2221100
5 reactions and 1 gene.

reaction | equation | compartment | EC | gene rule | PMID
Coproporphyrinogen Oxidase (O2 Required) | Coproporphyrinogen III + 2 H+ + O2 => 2 CO2 + 2 H2O + Protoporphyrinogen IX | cytosol | 1.3.3.3 | ERR2221100.contigs.RAST.CDS.1682 | -
glutamate-1-semialdehyde aminotransferase | L-Glutamate 1-semialdehyde <=> 5-Amino-4-oxopentanoate | cytosol | 5.4.3.8 | - | -
Porphobilinogen Synthase | 2 5-Amino-4-oxopentanoate => 2 H2O + H+ + Porphobilinogen | cytosol | 4.2.1.24 | - | -
Hydroxymethylbilane Synthase | H2O + 4 Porphobilinogen => Hydroxymethylbilane + 4 Ammonium | cytosol | 2.5.1.61, 4.3.1.8 | - | -
Uroporphyrinogen-Iii Synthase | Hydroxymethylbilane => H2O + Uroporphyrinogen III | cytosol | 4.2.1.75 | - | -